# Cardiolipin Biosynthesis CL(15:0/a-15:0/i-17:0/i-18:0) (PW306221)

Organism: Mus musculus
Category: Metabolic
Propagated by homology from PW224250

## Summary
Cardiolipin (CL) is an important component of the inner mitochondrial membrane where it constitutes about 20% of the total lipid composition. It is essential for the optimal function of numerous enzymes that are involved in mitochondrial energy metabolism (Wikipedia). Cardiolipin biosynthesis occurs mainly in the mitochondria, but there also exists an alternative synthesis route for CDP-diacylglycerol that takes place in the endoplasmic reticulum. This second route may supplement this pathway. All membrane-localized enzymes are coloured dark green in the image. First, dihydroxyacetone phosphate (or glycerone phosphate) from glycolysis is used by the cytosolic enzyme glycerol-3-phosphate dehydrogenase [NAD(+)] to synthesize sn-glycerol 3-phosphate. Second, the mitochondrial outer membrane enzyme glycerol-3-phosphate acyltransferase esterifies an acyl-group to the sn-1 position of sn-glycerol 3-phosphate to form 1-acyl-sn-glycerol 3-phosphate (lysophosphatidic acid or LPA). Third, the enzyme 1-acyl-sn-glycerol-3-phosphate acyltransferase converts LPA into phosphatidic acid (PA or 1,2-diacyl-sn-glycerol 3-phosphate) by esterifying an acyl-group to the sn-2 position of the glycerol backbone. PA is then transferred to the inner mitochondrial membrane to continue cardiolipin synthesis. Fourth, magnesium-dependent phosphatidate cytidylyltransferase catalyzes the conversion of PA into CDP-diacylglycerol. Fifth, CDP-diacylglycerol--glycerol-3-phosphate 3-phosphatidyltransferase synthesizes phosphatidylglycerophosphate (PGP). Sixth, phosphatidylglycerophosphatase and protein-tyrosine phosphatase dephosphorylates PGP to form phosphatidylglycerol (PG). Last, cardiolipin synthase catalyzes the synthesis of cardiolipin by transferring a phosphatidyl group from a second CDP-diacylglycerol to PG. It requires a divalent metal cation cofactor.

## Proteins
Glycerol-3-phosphate dehydrogenase [NAD(+)], cytoplasmic (Gpd1, P13707); Glycerol-3-phosphate dehydrogenase [NAD(+)], cytoplasmic (Gpd1, Q5DTS5); 1-Acyl-sn-glycerol-3-phosphate acyltransferase epsilon (Agpat5, Q9D1E8); 1-acyl-sn-glycerol-3-phosphate acyltransferase epsilon (Agpat5, Q8CGN6); Phosphatidate cytidylyltransferase 2 (Cds2, Q99L43); Phosphatidate cytidylyltransferase 2 (Cds2, Q6NSU1); CDP-diacylglycerol--glycerol-3-phosphate 3-phosphatidyltransferase, mitochondrial (Pgs1, Q8BHF7); CDP-diacylglycerol--glycerol-3-phosphate 3-phosphatidyltransferase, mitochondrial (Pgs1, Q8R4R7); Phosphatidylglycerophosphatase and protein-tyrosine phosphatase 1 (Ptpmt1, Q66GT5); Phosphatidylglycerophosphatase and protein-tyrosine phosphatase 1 (Ptpmt1, Q9D622); Glycerol-3-phosphate acyltransferase; Cardiolipin synthase

## Genes in the diagram
Gpam, Crls1

## Metabolites
CDP-DG(15:0/15:0); Coenzyme A; Cytidine monophosphate; Cytidine triphosphate; Dihydroxyacetone phosphate; Glycerol 3-phosphate; Hydrogen Ion; LysoPA(15:0/0:0); NAD; NADH; Oleoyl-CoA; PA(15:0/15:0); PG(16:0/16:0); PGP(15:0/15:0); Phosphate; Pyrophosphate; Tetradecanoyl-CoA ; Water

## Reactions among these elements
1. Dihydroxyacetone phosphate + NADH => Glycerol 3-phosphate + NAD; catalyst: Glycerol-3-phosphate dehydrogenase [NAD(+)], cytoplasmic (Gpd1)
2. CDP-DG(15:0/15:0) + Glycerol 3-phosphate => PGP(15:0/15:0) + Cytidine monophosphate; catalyst: CDP-diacylglycerol--glycerol-3-phosphate 3-phosphatidyltransferase, mitochondrial